A KEGG organism pathway
Organism: Marinobacter sp. MMG032 (Prokaryotes > Bacteria > other Gammaproteobacteria > Marinobacter)
Genes are placed on KEGG's reference pathway by orthology. The organism may not use every step.
Only part of this genome's gene assignments is listed here.

Reactions:
Acrylamide => Acrylic acid. Acrylic acid + Ammonia <=> Acrylamide + H2O (R05551, EC 3.5.1.4). Catalysed by amidase: ABNF92_04570, ABNF92_09905.
3-Vinylcatechol => 2-Hydroxy-6-oxoocta-2,4,7-trienoate. 3-Vinylcatechol + Oxygen <=> 2-Hydroxy-6-oxoocta-2,4,7-trienoate (R05404, EC 1.13.11.2). Catalysed by catechol 2,3-dioxygenase: ABNF92_03765.
2-Phenylacetamide => Phenylacetic acid. 2-Phenylacetamide + H2O <=> Phenylacetic acid + Ammonia (R02540, EC 3.5.1.4). Catalysed by amidase: ABNF92_04570, ABNF92_09905.

Name of this pathway: Styrene degradation - Marinobacter sp. MMG032
KEGG pathway mamm00643
Class: Metabolism > Xenobiotics biodegradation and metabolism
